Vitamin B6 metabolism in Acinetobacter baumannii strain 509173.8
Subsystem of iCN718 strain model 509173.8, a genome-scale metabolic model of Acinetobacter baumannii strain 509173.8. It holds 11 reactions and 7 genes.

reaction | equation | compartment | EC | gene rule | PMID
E4PD: Erythrose 4-phosphate dehydrogenase | D-Erythrose 4-phosphate + H2O + NAD+ ⇌ 4-Phospho-D-erythronate + 2 H+ + NADH | cytosol | 1.2.1.72 | ABAYE2594 | -
PERD: Erythronate 4-phosphate (4per) dehydrogenase | 4-Phospho-D-erythronate + NAD+ ⇌ H+ + NADH + 2-Oxo-3-hydroxy-4-phosphobutanoate | cytosol | 1.1.1.290 | ABAYE0853 | -
OHPBAT: O-Phospho-4-hydroxy-L-threonine:2-oxoglutarate aminotransferase | L-Glutamate + 2-Oxo-3-hydroxy-4-phosphobutanoate ⇌ 2-Oxoglutarate + O-Phospho-4-hydroxy-L-threonine | cytosol | 2.6.1.52 | ABAYE0877 | -
4HTHRS: 4-Hydroxy-L-threonine synthase | H2O + O-Phospho-4-hydroxy-L-threonine → 4-Hydroxy-L-threonine + Phosphate | cytosol | 4.2.3, 4.2.3.1 | ABAYE3531 | -
HT44D | H+ + NAD+ + O-Phospho-4-hydroxy-L-threonine → 3-Amino-2-oxopropyl phosphate + CO2 + NADH | cytosol | - | ABAYE0489 | -
P5PSDP | 3-Amino-2-oxopropyl phosphate + 1-deoxy-D-xylulose 5-phosphate + NAD+ → CO2 + 2 H2O + H+ + NADH + Pyridoxine 5'-phosphate + Phosphate | cytosol | - | ABAYE0945 | -
PDX5POi: Pyridoxine 5'-phosphate oxidase | O2 + Pyridoxine 5'-phosphate → Hydrogen peroxide + Pyridoxal 5'-phosphate | cytosol | 1.4.3.5 | ABAYE0168 | -
PYDXPP: Pyridoxal 5-phosphate phosphatase | H2O + Pyridoxal 5'-phosphate → Phosphate + Pyridoxal | cytosol | 3.1.3.74 | - | -
PYDXNO: Pyridoxine oxidase | O2 + Pyridoxine ⇌ Hydrogen peroxide + Pyridoxal | cytosol | 1.1.3.12, 1.4.3.5 | ABAYE0168 | -
PYDXO: Pyridoxal oxidase | 2 H2O + Ammonium + 0.5 O2 + Pyridoxal ⇌ 2 Hydrogen peroxide + Pyridoxamine | cytosol | 1.4.3.5 | ABAYE0168 | -
PYAM5PO: Pyridoxamine 5'-phosphate oxidase | H2O + O2 + Pyridoxamine 5'-phosphate → Hydrogen peroxide + Ammonium + Pyridoxal 5'-phosphate | cytosol | 1.4.3.5 | ABAYE0168 | -

Genes: ABAYE2594, ABAYE0853, ABAYE0877, ABAYE3531, ABAYE0168, ABAYE0489, ABAYE0945